BT (cumbof/muODE): 4-oxopentanoate degradation
Organism: an organism or community that the file does not name
10 reactions and 5 genes.

reaction | equation | compartment | EC | gene rule | PMID
rxn00873_c0: Butanoate:CoA ligase (AMP-forming) | ATP + CoA + Butyrate → H+ + AMP + PPi + Butyryl-CoA | cytosol | 6.2.1.2, 6.2.1.3 | CP092641_1_1436 or CP092641_1_1648 or CP092641_1_642 | -
rxn06038_c0: (3R)-3-Hydroxyacyl-CoA:NADP+ oxidoreductase | NADP + (R)-3-Hydroxyacyl-CoA ⇌ H+ + NADPH + 3-Oxoacyl-CoA | cytosol | 1.1.1.36 | CP092641_1_4815 | -
rxn11381_c0: 3_Hydroxybutyryl_CoA_reductase | NAD + M_3_Hydroxybutyryl_CoA ⇌ 2 H+ + NADH + Acetoacetyl-CoA | cytosol | 1.1.1.36 | CP092641_1_1666 or CP092641_1_4815 | -
rxn01453_c0: (R)-3-Hydroxybutanoyl-CoA:NADP+ oxidoreductase | H+ + NADPH + Acetoacetyl-CoA → NADP + (R)-3-Hydroxybutanoyl-CoA | cytosol | 1.1.1.36 | CP092641_1_1666 or CP092641_1_4815 | -
rxn03861_c0: (S)-3-Hydroxybutanoyl-CoA:NADP+ oxidoreductase | 2 H+ + NADPH + Acetoacetyl-CoA → NADP + 3-Hydroxybutanoyl-CoA | cytosol | 1.1.1.36 | CP092641_1_1666 or CP092641_1_4815 | -
rxn12767_c0: (3R)-3-Hydroxyacyl-CoA:NADP+ oxidoreductase | H+ + NADPH + 3-Oxodecanoyl-CoA ⇌ NADP + (R)-Hydroxydecanoyl-CoA | cytosol | 1.1.1.36 | CP092641_1_1666 or CP092641_1_4815 | -
rxn12768_c0: (R)-Hydroxyacyl-CoA:NADP oxidoreductase | H+ + NADPH + 3-Oxododecanoyl-CoA ⇌ NADP + (R)-3-Hydroxydodecanoyl-CoA | cytosol | 1.1.1.36 | CP092641_1_1666 or CP092641_1_4815 | -
rxn12769_c0: (3R)-3-Hydroxyacyl-CoA:NADP+ oxidoreductase | H+ + NADPH + 3-Oxotetradecanoyl-CoA ⇌ NADP + (R)-3-hydroxytetradecanoyl-coa | cytosol | 1.1.1.36 | CP092641_1_1666 or CP092641_1_4815 | -
rxn12770_c0: (3R)-3-Hydroxyacyl-CoA:NADP+ oxidoreductase | H+ + NADPH + 3-Oxohexanoyl-CoA ⇌ NADP + (R)-Hydroxyhexanoyl-CoA | cytosol | 1.1.1.36 | CP092641_1_1666 or CP092641_1_4815 | -
rxn12771_c0: (3R)-3-Hydroxyacyl-CoA:NADP+ oxidoreductase | H+ + NADPH + 3-Oxooctanoyl-CoA ⇌ NADP + (R)-Hydroxyoctanoyl-CoA | cytosol | 1.1.1.36 | CP092641_1_1666 or CP092641_1_4815 | -